Methionine and cysteine metabolism in Staphylococcus aureus subsp aureus VRS5
Subsystem of AGORA2 Staphylococcus aureus subsp aureus VRS5, a genome-scale metabolic model of Staphylococcus aureus subsp aureus VRS5, version 2.01. It holds 19 reactions and 20 genes.

reaction | equation | compartment | EC | gene rule | PMID
5MTHCYST: Methyltransferase | 5 Methyltetrahydropteroyltri L glutamate + S-Adenosyl-L-homocysteine + H+ <=> S-Adenosyl-L-methionine + Tetrahydropteroyltri L glutamate | cytosol | 2.1.1.- | MQI_RS07100 | -
AHCYSNS_r: S-adenosylhomocysteine nucleosidase reversible | S-Adenosyl-L-homocysteine + H2O <=> Adenine + S-Ribosyl-L-homocysteine | cytosol | 3.2.2.9 | MQI_RS12885 and MQI_RS12885 | -
RHCCE: S-ribosylhomocysteine cleavage enzyme | S-Ribosyl-L-homocysteine => 4,5-dihydroxy-2,3-pentanedione + L-homocysteine | cytosol | 4.4.1.21 | MQI_RS15590 | -
CYSTS: Cystathionine Beta-Synthase | L-homocysteine + L-serine => L-cystathionine + H2O | cytosol | 4.2.1.22 | 1116218.3.393_8.peg or 1116218.3.447_5.peg | -
CYSTGL: Cystathionine G-Lyase | L-cystathionine + H2O => 2-Oxobutanoate + L-cysteine + Ammonium | cytosol | 4.4.1.1 | MQI_RS07490 | -
SHSL4r: O-succinylhomoserine lyase (elimination), reversible | H2O + O-Succinyl-L-homoserine <=> 2-Oxobutanoate + H+ + Ammonium + Succinate | cytosol | 4.2.99.9 | MQI_RS07115 | -
SHSL1r: O-succinylhomoserine lyase reversible | L-cysteine + O-Succinyl-L-homoserine <=> L-cystathionine + H+ + Succinate | cytosol | 4.2.99.9 | MQI_RS07115 | -
CYSTL: cystathionine b-lyase | L-cystathionine + H2O => L-homocysteine + Ammonium + Pyruvate | cytosol | 4.4.1.8 | MQI_RS07110 | -
METS: Methionine Synthase | 5-Methyltetrahydrofolate + L-homocysteine => H+ + L-methionine + 5,6,7,8-Tetrahydrofolate | cytosol | 2.1.1.13 | - | -
METAT: Methionine Adenosyltransferase | ATP + H2O + L-methionine => S-Adenosyl-L-methionine + phosphate + Diphosphate | cytosol | 2.5.1.6 | MQI_RS13770 | -
METSOXR1r: L-methionine-S-oxide reductase, reversible | L-Methionine Sulfoxide + Reduced thioredoxin <=> H2O + L-methionine + Oxidized thioredoxin | cytosol | 1.8.4.13, 1.8.4.14 | MQI_RS18180 or MQI_RS12015 | -
CYSS3r: cysteine synthase (Thiosulfate) | O-Acetyl-L-serine + Reduced thioredoxin + thiosulfate(2-) <=> Acetate + L-cysteine + H+ + Sulfite + Oxidized thioredoxin | cytosol | 2.5.1.47 | MQI_RS07765 or MQI_RS05925 | -
CYSDS: Cysteine Desulfhydrase | L-cysteine + H2O => Hydrogen sulfide + Ammonium + Pyruvate | cytosol | 4.4.1.1 | MQI_RS07490 or MQI_RS07110 | -
CYSS: cysteine synthase | O-Acetyl-L-serine + Hydrogen sulfide => Acetate + L-cysteine + H+ | cytosol | 2.5.1.47 | 1116218.3.393_8.peg or 1116218.3.447_5.peg | -
METB1: O-Acetyl-L-homoserine succinate-lyase (adding cysteine) | O-Acetyl-L-homoserine + L-cysteine => Acetate + L-cystathionine + H+ | cytosol | 2.5.1.48 | 1116218.3.318.peg | -
MTHPTGHM: 5 methyltetrahydropteroyltriglutamate homocysteine S methyltransferase | 5 Methyltetrahydropteroyltri L glutamate + L-homocysteine => L-methionine + Tetrahydropteroyltri L glutamate | cytosol | 2.1.1.14 | 1116218.3.315_18.peg | -
HSERTA: homoserine O-trans-acetylase | Acetyl-CoA + L-homoserine <=> O-Acetyl-L-homoserine + CoA | cytosol | 2.3.1.31 | 1116218.3.2568.peg | -
SERATi: Serine acetyltransferase (EC 2.3.1.30) | Acetyl-CoA + L-serine => O-Acetyl-L-serine + CoA | cytosol | 2.3.1.30 | 1116218.3.1273_3.peg or 1116218.3.463_1.peg | -
r0060: L-Serine Ammonia-Lyase Ec:4.3.1.17 | L-serine => Ammonium + Pyruvate | cytosol | 4.3.1.17 | MQI_RS17530 and MQI_RS17525 | -

Genes: MQI_RS07100, MQI_RS12885, MQI_RS07490, MQI_RS07110, 1116218.3.393_8.peg, 1116218.3.447_5.peg, MQI_RS07765, MQI_RS05925, 1116218.3.2568.peg, MQI_RS13770, 1116218.3.318.peg, MQI_RS18180, MQI_RS12015, 1116218.3.315_18.peg, MQI_RS15590, 1116218.3.1273_3.peg, 1116218.3.463_1.peg, MQI_RS07115, MQI_RS17530, MQI_RS17525